Polyprenyl Metabolism in Bifidobacterium angulatum DSM 20098 JCM 7096
Subsystem of EMBL GEMs Bifidobacterium angulatum DSM 20098 JCM 7096, a genome-scale metabolic model of Bifidobacterium angulatum DSM 20098 JCM 7096. It holds 5 reactions and 2 genes.
The model file names no subsystems; reactions are grouped by the subsystem or pathway that their identifiers have in BiGG, VMH, KEGG or MetaCyc, so a group may be only a fragment of its pathway.

- Farnesyl diphosphate + 7 Isopentenyl diphosphate -> 7 Diphosphate + (E,E,E,E,E,E,E,Z,Z) Decaprenyl diphosphate in the cytosol. DCPDPS, no gene assigned.
- Isopentenyl diphosphate + (E,E,E,E,E,E,E,Z,Z) Decaprenyl diphosphate -> Diphosphate + Undecaprenyl diphosphate in the cytosol. UDPDPS2, encoded by BBAG_RS02110 [WP_003825653_1].
- Farnesyl diphosphate + 7 Isopentenyl diphosphate -> 7 Diphosphate + All trans Decaprenyl diphosphate in the cytosol. Decaprenyl synthase (EC 2.5.1.91), no gene assigned.
- Isopentenyl diphosphate + All trans Decaprenyl diphosphate -> Diphosphate + Undecaprenyl diphosphate in the cytosol. Undecaprenyl-diphosphate synthase, encoded by BBAG_RS02110 [WP_003825653_1].
- 2-C-methyl-D-erythritol 2,4-cyclodiphosphate + H+ -> 1-hydroxy-2-methyl-2-(E)-butenyl 4-diphosphate + H2O in the cytosol. 2C-methyl-D-erythritol 2,4 cyclodiphosphate dehydratase, encoded by ispG [WP_003825649_1].

Genes: ispG, BBAG_RS02110